One subsystem of Lactobacillus siliginis strain DSM 22696 (Tjmoutinho/Lactobacillus), a genome-scale metabolic model of Furfurilactobacillus siliginis: 6 reactions and 1 gene.
The model file names no subsystems; reactions are grouped by the subsystem or pathway that their identifiers have in BiGG, VMH, KEGG or MetaCyc, so a group may be only a fragment of its pathway.

reaction | equation | compartment | EC | gene rule | PMID
hydroxycinnamoyl-CoA:anthocyanidin 3,5-diglucoside 5-O-glucoside-6'''-O-hydroxycinnamoyltransferase | 4-Coumaroyl-CoA + Pelargonin ⇌ CoA + Pelargonidin 3-O-beta-D-glucoside 5-O-(6-coumaroyl-beta-D-glucoside) | cytosol | 2.3.1.153 | 348151_._3_._peg_._1705 | -
hydroxycinnamoyl-CoA:anthocyanidin 3,5-diglucoside 5-O-glucoside-6'''-O-hydroxycinnamoyltransferase | Caffeoyl-CoA + Cyanin ⇌ CoA + Cyanidin 3-glucoside 5-caffeoylglucoside | cytosol | 2.3.1.153 | 348151_._3_._peg_._1705 | -
hydroxycinnamoyl-CoA:anthocyanidin 3,5-diglucoside 5-O-glucoside-6'''-O-hydroxycinnamoyltransferase | Caffeoyl-CoA + Delphin ⇌ CoA + Delphinidin 3-glucoside 5-caffoyl-glucoside | cytosol | 2.3.1.153 | 348151_._3_._peg_._1705 | -
hydroxycinnamoyl-CoA:anthocyanidin 3,5-diglucoside 5-O-glucoside-6'''-O-hydroxycinnamoyltransferase | 4-Coumaroyl-CoA + Delphin ⇌ CoA + Delphinidin 3-O-beta-D-glucoside 5-O-(6-coumaroyl-beta-D-glucoside) | cytosol | 2.3.1.153 | 348151_._3_._peg_._1705 | -
hydroxycinnamoyl-CoA:anthocyanidin 3,5-diglucoside 5-O-glucoside-6'''-O-hydroxycinnamoyltransferase | Caffeoyl-CoA + Pelargonin ⇌ CoA + Pelargonidin 3-glucoside 5-caffeoylglucoside | cytosol | 2.3.1.153 | 348151_._3_._peg_._1705 | -
hydroxycinnamoyl-CoA:anthocyanidin 3,5-diglucoside 5-O-glucoside-6'''-O-hydroxycinnamoyltransferase | 4-Coumaroyl-CoA + Cyanin ⇌ CoA + Cyanidin 3-O-beta-D-glucoside 5-O-(6-coumaroyl-beta-D-glucoside) | cytosol | 2.3.1.153 | 348151_._3_._peg_._1705 | -

Subsystem: Anthocyanin biosynthesis